One subsystem of AGORA 1.03 Neisseria elongata subsp. glycolytica ATCC 29315, a genome-scale metabolic model of Neisseria elongata subsp. glycolytica ATCC 29315: 11 reactions and 12 genes.

reaction | equation | compartment | EC | gene rule | PMID
adenylsuccinate lyase | N6-(1,2-Dicarboxyethyl)-AMP ⇌ AMP + Fumarate | cytosol | 4.3.2.2 | 546263.3.peg.1536 | -
adenylosuccinate lyase | (S)-2-[5-Amino-1-(5-phospho-D-ribosyl)imidazole-4-carboxamido]succinate ⇌ 5-Amino-1-(5-Phospho-D-ribosyl)imidazole-4-carboxamide + Fumarate | cytosol | 4.3.2.2 | 546263.3.peg.1536 | -
Phosphoribosylaminoimidazolecarboxamide Formyltransferase | 10-Formyltetrahydrofolate + 5-Amino-1-(5-Phospho-D-ribosyl)imidazole-4-carboxamide ⇌ 5-Formamido-1-(5-phospho-D-ribosyl)imidazole-4-carboxamide + 5,6,7,8-Tetrahydrofolate | cytosol | 2.1.2.3 | 546263.3.peg.2710 | -
IMP Cyclohydrolase | H2O + IMP ⇌ 5-Formamido-1-(5-phospho-D-ribosyl)imidazole-4-carboxamide | cytosol | 2.1.2.3, 3.5.4.10 | 546263.3.peg.2710 | -
Glutamine Phosphoribosyldiphosphate Amidotransferase | L-glutamine + H2O + 5-Phospho-alpha-D-ribose 1-diphosphate → L-glutamate(1-) + Diphosphate + 5-Phospho-beta-D-ribosylamine | cytosol | 2.4.2.14 | 546263.3.peg.2165 | -
phosphoribosylglycinamide synthetase | ATP + Glycine + 5-Phospho-beta-D-ribosylamine → ADP + N1-(5-Phospho-D-ribosyl)glycinamide + H+ + phosphate | cytosol | - | 546263.3.peg.151 | -
phosphoribosylglycinamide formyltransferase, irreversible | 10-Formyltetrahydrofolate + N1-(5-Phospho-D-ribosyl)glycinamide → N2-Formyl-N1-(5-phospho-D-ribosyl)glycinamide + H+ + 5,6,7,8-Tetrahydrofolate | cytosol | - | 546263.3.peg.1234 | -
Phosphoribosylformylglycinamidine Synthase | ATP + N2-Formyl-N1-(5-phospho-D-ribosyl)glycinamide + L-glutamine + H2O → ADP + 2-(Formamido)-N1-(5-phospho-D-ribosyl)acetamidine + L-glutamate(1-) + H+ + phosphate | cytosol | 6.3.5.3 | 546263.3.peg.1004 or 546263.3.peg.1005 | -
phosphoribosylaminoimidazole synthase | ATP + 2-(Formamido)-N1-(5-phospho-D-ribosyl)acetamidine → ADP + 5-amino-1-(5-phospho-D-ribosyl)imidazole + 2 H+ + phosphate | cytosol | 6.3.3.1 | 546263.3.peg.1009 or 546263.3.peg.1010 | -
Phosphoribosylaminoimidazole carboxylase | 5-amino-1-(5-phospho-D-ribosyl)imidazole + ATP + Bicarbonate → 5-amino-1-(5-phospho-D-ribosyl)imidazole-4-carboxylate + ADP + H+ + phosphate | cytosol | - | 546263.3.peg.1088 or 546263.3.peg.2451 | -
phosphoribosylaminoimidazolesuccinocarboxamide synthase | 5-amino-1-(5-phospho-D-ribosyl)imidazole-4-carboxylate + L-aspartate(1-) + ATP → (S)-2-[5-Amino-1-(5-phospho-D-ribosyl)imidazole-4-carboxamido]succinate + ADP + H+ + phosphate | cytosol | 6.3.2.6 | 546263.3.peg.717 | -

Subsystem: Purine synthesis